One subsystem of SRR22360846_bin.1 (ParkinsonLab/Chicken_microbiome), a genome-scale metabolic model of an organism or community that the file does not name: 3 reactions and 1 gene.

1. 3-oxoadipate:NAD+ oxidoreductase, EC 1.3.1.32
   H+ + NADH + Maleylacetate -> NAD + 3-Oxoadipate  (cytosol)
   Genes: k141_73194_12481_11060

2. 3-oxoadipate:NADP+ oxidoreductase, EC 1.3.1.32
   H+ + NADPH + Maleylacetate -> NADP + 3-Oxoadipate  (cytosol)
   Genes: k141_73194_12481_11060

3. maleylacetate reductase, EC 1.3.1.32
   H+ + NADH + 5-Methylmaleylacetate -> NAD + 2-Methyl-3-oxoadipate  (cytosol)
   Genes: k141_73194_12481_11060

Subsystem: pentachlorophenol degradation